Streptomycin biosynthesis in Oscillibacter sp. ER4 / Firmicutes bacterium CAG:129 59 24 (metagenomic species pangenome msp_0763)
Subsystem of Gut microbiome atlas model msp_0763, a genome-scale metabolic model of Oscillibacter sp. ER4 / Firmicutes bacterium CAG:129 59 24 (metagenomic species pangenome msp_0763). It holds 3 reactions.
The model file names no subsystems; reactions are grouped by the subsystem or pathway that their identifiers have in BiGG, VMH, KEGG or MetaCyc, so a group may be only a fragment of its pathway.

1. ATP:D-glucose 6-phosphotransferase, EC 2.7.1.1, 2.7.1.2
   ATP + D-Glucose → ADP + D-glucose-6-phosphate  (cytosol)

2. 1D-myo-Inositol 3-phosphate phosphahydrolase, EC 3.1.3.25
   H2O + Inositol 3-phosphate → Phosphate + H+ + L-Inositol  (cytosol)

3. dTDP-4-dehydro-6-deoxy-D-glucose 3,5-epimerase, EC 5.1.3.13
   dTDP-4-oxo-6-deoxy-D-glucose ⇌ dTDP-4-oxo-L-rhamnose  (cytosol)